# Microbial metabolism in diverse environments - Actinoplanes sp. NBRC 14428 (part 2 of 2)
KEGG pathway actr01120
Organism: Actinoplanes sp. NBRC 14428 (Prokaryotes > Bacteria > Actinomycetota > Actinoplanes)
Genes are placed on KEGG's reference pathway by orthology. The organism may not use every step.

Further reactions:
L-Glutamate <=> L-Glutamyl-tRNA(Glu). tRNA(Glu) + L-Glutamate + ATP <=> L-Glutamyl-tRNA(Glu) + Diphosphate + AMP (R05578, EC 6.1.1.17). Catalysed by glutamyl-tRNA synthetase: gltX (Asp14428_27680).
L-Glutamyl-tRNA(Glu) <=> (S)-4-Amino-5-oxopentanoate. L-Glutamyl-tRNA(Glu) + NADPH + H+ <=> (S)-4-Amino-5-oxopentanoate + tRNA(Glu) + NADP+ (R04109, EC 1.2.1.70). Catalysed by glutamyl-tRNA reductase: hemA (Asp14428_53410).
(S)-4-Amino-5-oxopentanoate <=> 5-Aminolevulinate. 5-Aminolevulinate <=> (S)-4-Amino-5-oxopentanoate (R02272, EC 5.4.3.8). Catalysed by glutamate-1-semialdehyde 2,1-aminomutase: Asp14428_11200, hemL (Asp14428_44200).
5-Aminolevulinate <=> Porphobilinogen. 2 5-Aminolevulinate <=> Porphobilinogen + 2 H2O (R00036, EC 4.2.1.24). Catalysed by porphobilinogen synthase: hemB (Asp14428_53440).
Porphobilinogen <=> Hydroxymethylbilane. 4 Porphobilinogen + H2O <=> Hydroxymethylbilane + 4 Ammonia (R00084, EC 2.5.1.61). Catalysed by hydroxymethylbilane synthase: hemC (Asp14428_53420).
Hydroxymethylbilane <=> Uroporphyrinogen III. Hydroxymethylbilane <=> Uroporphyrinogen III + H2O (R03165, EC 4.2.1.75). Catalysed by uroporphyrinogen-III synthase: Asp14428_02970, Asp14428_38000; uroporphyrinogen III methyltransferase / synthase: hemD (Asp14428_53430).
Uroporphyrinogen III <=> Precorrin 2. 2 S-Adenosyl-L-methionine + Uroporphyrinogen III <=> 2 S-Adenosyl-L-homocysteine + Precorrin 2 (R03194, EC 2.1.1.107). Catalysed by uroporphyrin-III C-methyltransferase / precorrin-2 dehydrogenase / sirohydrochlorin ferrochelatase: cysG (Asp14428_31440); uroporphyrinogen III methyltransferase / synthase: hemD.
Precorrin 2 <=> Sirohydrochlorin. Precorrin 2 + NAD+ <=> Sirohydrochlorin + NADH + H+ (R03947, EC 1.3.1.76). Catalysed by uroporphyrin-III C-methyltransferase / precorrin-2 dehydrogenase / sirohydrochlorin ferrochelatase: cysG.
Isocitrate <=> Glyoxylate. Isocitrate <=> Succinate + Glyoxylate (R00479, EC 4.1.3.1). Catalysed by isocitrate/methylisocitrate lyase: aceA (Asp14428_79930).
3-Phospho-D-glycerate <=> 3-Phosphonooxypyruvate. 3-Phospho-D-glycerate + NAD+ <=> 3-Phosphonooxypyruvate + NADH + H+ (R01513, EC 1.1.1.95). Catalysed by D-3-phosphoglycerate dehydrogenase / 2-oxoglutarate reductase: serA (Asp14428_31760), Asp14428_60640.
D-Fructose 6-phosphate <=> D-Erythrose 4-phosphate. D-Fructose 6-phosphate + Orthophosphate <=> Acetyl phosphate + D-Erythrose 4-phosphate + H2O (R00761, EC 4.1.2.22). Catalysed by xylulose-5-phosphate/fructose-6-phosphate phosphoketolase: Asp14428_04850.
D-Fructose 6-phosphate <=> D-Fructose 1,6-bisphosphate. Diphosphate + D-Fructose 6-phosphate <=> Orthophosphate + D-Fructose 1,6-bisphosphate (R00764, EC 2.7.1.90). Catalysed by ATP-dependent phosphofructokinase / diphosphate-dependent phosphofructokinase: pfk.
D-Ribose 5-phosphate <=> 5-Phospho-alpha-D-ribose 1-diphosphate. ATP + D-Ribose 5-phosphate <=> AMP + 5-Phospho-alpha-D-ribose 1-diphosphate (R01049, EC 2.7.6.1). Catalysed by ribose-phosphate pyrophosphokinase: prsA (Asp14428_54400), Asp14428_69110.
Hydrogen sulfide + O-Acetyl-L-serine <=> Acetate + L-Cysteine. O-Acetyl-L-serine + Hydrogen sulfide <=> L-Cysteine + Acetate (R00897, EC 2.5.1.47). Catalysed by cysteine synthase: Asp14428_44010.
L-Serine <=> 5,10-Methylenetetrahydromethanopterin. L-Serine + 5,6,7,8-Tetrahydromethanopterin <=> 5,10-Methylenetetrahydromethanopterin + Glycine + H2O (R09099, EC 2.1.2.1). Catalysed by glycine hydroxymethyltransferase: glyA_1, glyA_2.
2-Phospho-D-glycerate <=> 3-Phospho-D-glycerate (R01518, EC 5.4.2.11). Catalysed by 2,3-bisphosphoglycerate-dependent phosphoglycerate mutase: gpmA (Asp14428_53240).
alpha-D-Glucose 6-phosphate <=> beta-D-Fructose 6-phosphate (R02740, EC 5.3.1.9). Catalysed by glucose-6-phosphate isomerase: pgi; glucose/mannose-6-phosphate isomerase: Asp14428_35790.
Homogentisate <=> 4-Maleylacetoacetate. Homogentisate + Oxygen <=> 4-Maleylacetoacetate (R02519, EC 1.13.11.5). Catalysed by homogentisate 1,2-dioxygenase: hmgA (Asp14428_51650).
Maleylpyruvate <=> 3-Fumarylpyruvate (R03868, EC 5.2.1.4). Catalysed by maleylpyruvate isomerase: Asp14428_24300, Asp14428_72730.
3-Fumarylpyruvate <=> Fumarate + Pyruvate. 3-Fumarylpyruvate + H2O <=> Fumarate + Pyruvate (R01085, EC 3.7.1.5). Catalysed by acylpyruvate hydrolase: Asp14428_49420.
4-Hydroxybenzoate <=> Phenol. 4-Hydroxybenzoate <=> Phenol + CO2 (R01238, EC 4.1.1.61). Catalysed by flavin prenyltransferase: ubiX (Asp14428_44040).
3,4-Dihydroxybenzoate <=> 4-Carboxy-2-hydroxymuconate semialdehyde. 3,4-Dihydroxybenzoate + Oxygen <=> 4-Carboxy-2-hydroxymuconate semialdehyde (R01632, EC 1.13.11.8). Catalysed by protocatechuate 4,5-dioxygenase, beta chain: Asp14428_39700.
Formate <=> CO2. Formate + NAD+ <=> H+ + CO2 + NADH (R00519, EC 1.17.1.9). Catalysed by formate dehydrogenase major subunit: Asp14428_04410; formate dehydrogenase iron-sulfur subunit: Asp14428_04430.
S-(Hydroxymethyl)glutathione <=> S-Formylglutathione. S-(Hydroxymethyl)glutathione + NAD+ <=> S-Formylglutathione + NADH + H+ (R06983, EC 1.1.1.284). Catalysed by S-(hydroxymethyl)glutathione dehydrogenase / alcohol dehydrogenase: Asp14428_55880.
D-Gluconic acid <=> 6-Phospho-D-gluconate. ATP + D-Gluconic acid <=> ADP + 6-Phospho-D-gluconate (R01737, EC 2.7.1.12). Catalysed by gluconokinase: Asp14428_78470.
L-Aspartate 4-semialdehyde <=> (2S,4S)-4-Hydroxy-2,3,4,5-tetrahydrodipicolinate. L-Aspartate 4-semialdehyde + Pyruvate <=> (2S,4S)-4-Hydroxy-2,3,4,5-tetrahydrodipicolinate + H2O (R10147, EC 4.3.3.7). Catalysed by 4-hydroxy-tetrahydrodipicolinate synthase: dapA (Asp14428_06430), dapA2 (Asp14428_62810).
3-Oxopimeloyl-CoA <=> Glutaryl-CoA. 3-Oxopimeloyl-CoA + CoA <=> Glutaryl-CoA + Acetyl-CoA (R05586, EC 2.3.1.16). Catalysed by acetyl-CoA acyltransferase: fadA_1, fadA_2, fadA_3.
Xanthine <=> Urate. Xanthine + NAD+ + H2O <=> Urate + NADH + H+ (R02103, EC 1.17.1.4). Catalysed by xanthine dehydrogenase YagR molybdenum-binding subunit: Asp14428_14260; xanthine dehydrogenase YagS FAD-binding subunit: Asp14428_14250; xanthine dehydrogenase YagT iron-sulfur-binding subunit: Asp14428_14240, Asp14428_20260.
Urate <=> 5-Hydroxyisourate. Urate + Oxygen + H2O <=> 5-Hydroxyisourate + Hydrogen peroxide (R02106, EC 1.7.3.3). Catalysed by urate oxidase: Asp14428_70580.
5-Hydroxyisourate <=> 5-Hydroxy-2-oxo-4-ureido-2,5-dihydro-1H-imidazole-5-carboxylate. 5-Hydroxyisourate + H2O <=> 5-Hydroxy-2-oxo-4-ureido-2,5-dihydro-1H-imidazole-5-carboxylate (R06601, EC 3.5.2.17). Catalysed by 5-hydroxyisourate hydrolase: Asp14428_70570.
5-Hydroxy-2-oxo-4-ureido-2,5-dihydro-1H-imidazole-5-carboxylate <=> (S)-Allantoin. 5-Hydroxy-2-oxo-4-ureido-2,5-dihydro-1H-imidazole-5-carboxylate <=> (S)-Allantoin + CO2 (R06604, EC 4.1.1.97). Catalysed by 2-oxo-4-hydroxy-4-carboxy-5-ureidoimidazoline decarboxylase: Asp14428_70560.
(S)-Allantoin <=> Allantoate. (S)-Allantoin + H2O <=> Allantoate (R02425, EC 3.5.2.5). Catalysed by allantoinase: allB (Asp14428_70640).
Allantoate <=> (S)-Ureidoglycolate + Urea. Allantoate + H2O <=> (S)-Ureidoglycolate + Urea (R02422, EC 3.5.3.4). Catalysed by allantoicase: alc (Asp14428_70650).
Urea <=> HCO3- + Ammonia. Urea + 2 H2O <=> HCO3- + 2 Ammonia (R13420, EC 3.5.1.5). Catalysed by urease subunit alpha: Asp14428_71650; urease subunit beta: Asp14428_71630; urease subunit gamma: ureA (Asp14428_71620).
Ammonia <=> L-Glutamine. ATP + L-Glutamate + Ammonia <=> ADP + Orthophosphate + L-Glutamine (R00253, EC 6.3.1.2). Catalysed by glutamine synthetase: glnA (Asp14428_26840), glnA2 (Asp14428_26970), glnA4-1 (Asp14428_62450).
1,3,7-Trimethyluric acid <=> 3,6,8-Trimethylallantoin. 1,3,7-Trimethyluric acid + Oxygen + 2 H2O <=> 3,6,8-Trimethylallantoin + CO2 + Hydrogen peroxide (R07981, EC 1.7.3.3). Catalysed by urate oxidase: Asp14428_70580.
Acrylic acid <=> Acrylamide. Acrylic acid + Ammonia <=> Acrylamide + H2O (R05551, EC 3.5.1.4). Catalysed by amidase: amiB2 (Asp14428_36230).
3'-Phosphoadenylyl sulfate <=> Adenylyl sulfate. 3'-Phosphoadenylyl sulfate + H2O <=> Adenylyl sulfate + Orthophosphate (R00508, EC 3.1.3.7). Catalysed by 3'(2'), 5'-bisphosphate nucleotidase: Asp14428_54440; bifunctional oligoribonuclease and PAP phosphatase NrnA: Asp14428_62650.
O-Succinyl-L-homoserine + Hydrogen sulfide <=> L-Homocysteine + Succinate (R01288, EC 2.5.1.48). Catalysed by cystathionine gamma-synthase: Asp14428_36240.
Hydrogen sulfide <=> Polysulfide. n Hydrogen sulfide + n Quinone <=> Polysulfide + n Hydroquinone (R10152, EC 1.8.5.4). Catalysed by sulfide:quinone oxidoreductase: Asp14428_17210.
3-Oxoadipate <=> 3-Oxoadipyl-CoA. Succinyl-CoA + 3-Oxoadipate <=> Succinate + 3-Oxoadipyl-CoA (R02990, EC 2.8.3.6). Catalysed by 3-oxoadipate CoA-transferase, alpha subunit: Asp14428_67000; 3-oxoadipate CoA-transferase, beta subunit: Asp14428_67010.
Methanethiol <=> Hydrogen sulfide. Methanethiol + Oxygen + H2O <=> Hydrogen sulfide + Formaldehyde + Hydrogen peroxide (R01851, EC 1.8.3.4). Catalysed by methanethiol oxidase: Asp14428_70200.
Thiosulfate <=> Sulfite. Thiosulfate + Cyanide ion <=> Sulfite + Thiocyanate (R01931, EC 2.8.1.1). Catalysed by thiosulfate/3-mercaptopyruvate sulfurtransferase: Asp14428_38810, sseA (Asp14428_46880), Asp14428_52390.
Parapyruvate <=> Pyruvate. Parapyruvate <=> 2 Pyruvate (R00008, EC 4.1.3.17). Catalysed by 4-hydroxy-4-methyl-2-oxoglutarate aldolase: Asp14428_20410.
D-Glucose 1-phosphate <=> UDP-glucose. UTP + D-Glucose 1-phosphate <=> Diphosphate + UDP-glucose (R00289, EC 2.7.7.9). Catalysed by UTP--glucose-1-phosphate uridylyltransferase: Asp14428_54010.
UDP-glucose <=> UDP-glucuronate. UDP-glucose + H2O + 2 NAD+ <=> UDP-glucuronate + 2 NADH + 2 H+ (R00286, EC 1.1.1.22). Catalysed by UDPglucose 6-dehydrogenase: Asp14428_11830, Asp14428_36080, Asp14428_76490, Asp14428_77830.
4-Carboxy-4-hydroxy-2-oxoadipate <=> Pyruvate + Oxaloacetate. 4-Carboxy-4-hydroxy-2-oxoadipate <=> Oxaloacetate + Pyruvate (R00350, EC 4.1.3.17). Catalysed by 4-hydroxy-4-methyl-2-oxoglutarate aldolase: Asp14428_20410.
Ethanol <=> Acetaldehyde. Ethanol + NAD+ <=> Acetaldehyde + NADH + H+ (R00754, EC 1.1.1.1). Catalysed by alcohol dehydrogenase: Asp14428_17540; S-(hydroxymethyl)glutathione dehydrogenase / alcohol dehydrogenase: Asp14428_55880; acetaldehyde dehydrogenase / alcohol dehydrogenase: adhE; alcohol dehydrogenase, propanol-preferring: Asp14428_08520.
D-Fructose 1-phosphate <=> Glycerone phosphate. D-Fructose 1-phosphate <=> Glycerone phosphate + D-Glyceraldehyde (R02568, EC 4.1.2.13). Catalysed by fructose-bisphosphate aldolase, class II: Asp14428_09140, fba; fructose-bisphosphate aldolase, class I: Asp14428_07950.
alpha-D-Glucose <=> beta-D-Glucose (R01602, EC 5.1.3.3). Catalysed by aldose 1-epimerase: galM (Asp14428_42290).
beta-D-Glucose <=> beta-D-Glucose 6-phosphate. ATP + beta-D-Glucose <=> ADP + beta-D-Glucose 6-phosphate (R01600, EC 2.7.1.2). Catalysed by glucokinase: Asp14428_26080, Asp14428_51960, Asp14428_80440.
beta-D-Glucose <=> beta-D-Glucose 6-phosphate. Polyphosphate + beta-D-Glucose <=> Polyphosphate + beta-D-Glucose 6-phosphate (R02187, EC 2.7.1.63). Catalysed by polyphosphate glucokinase: Asp14428_64560, Asp14428_78100.
alpha-D-Glucose <=> alpha-D-Glucose 6-phosphate. ATP + alpha-D-Glucose <=> ADP + alpha-D-Glucose 6-phosphate (R01786, EC 2.7.1.2). Catalysed by glucokinase: Asp14428_26080, Asp14428_51960, Asp14428_80440.
alpha-D-Glucose <=> alpha-D-Glucose 6-phosphate. Polyphosphate + alpha-D-Glucose <=> Polyphosphate + alpha-D-Glucose 6-phosphate (R02189, EC 2.7.1.63). Catalysed by polyphosphate glucokinase: Asp14428_64560, Asp14428_78100.
D-Glucose 1-phosphate <=> alpha-D-Glucose 6-phosphate (R00959, EC 5.4.2.2). Catalysed by phosphoglucomutase: Asp14428_04290.
Butanal <=> Butanoyl-CoA. Butanal + CoA + NAD+ <=> Butanoyl-CoA + NADH + H+ (R01172, EC 1.2.1.10). Catalysed by acetaldehyde dehydrogenase / alcohol dehydrogenase: adhE; acetaldehyde dehydrogenase: Asp14428_11550, mhpF.
Butanoyl-CoA <=> Crotonoyl-CoA. Butanoyl-CoA + NADP+ <=> Crotonoyl-CoA + NADPH + H+ (R09738, EC 1.3.1.86). Catalysed by crotonyl-CoA reductase: qor_2 (Asp14428_19720), qor_4 (Asp14428_74420).
myo-Inositol <=> 2,4,6/3,5-Pentahydroxycyclohexanone. myo-Inositol + NAD+ <=> 2,4,6/3,5-Pentahydroxycyclohexanone + NADH + H+ (R01183, EC 1.1.1.18). Catalysed by myo-inositol 2-dehydrogenase / D-chiro-inositol 1-dehydrogenase: iolG (Asp14428_03840).
2,4,6/3,5-Pentahydroxycyclohexanone <=> 3D-3,5/4-Trihydroxycyclohexane-1,2-dione. 2,4,6/3,5-Pentahydroxycyclohexanone <=> 3D-3,5/4-Trihydroxycyclohexane-1,2-dione + H2O (R02782, EC 4.2.1.44). Catalysed by inosose dehydratase: Asp14428_03800.
3D-3,5/4-Trihydroxycyclohexane-1,2-dione <=> 5-Deoxy-D-glucuronate. 3D-3,5/4-Trihydroxycyclohexane-1,2-dione + H2O <=> 5-Deoxy-D-glucuronate (R08603, EC 3.7.1.22). Catalysed by 3D-(3,5/4)-trihydroxycyclohexane-1,2-dione acylhydrolase (decyclizing): Asp14428_03790.
5-Deoxy-D-glucuronate <=> 2-Deoxy-5-keto-D-gluconic acid (R08503, EC 5.3.1.30). Catalysed by 5-deoxy-glucuronate isomerase: Asp14428_03780.
2-Deoxy-5-keto-D-gluconic acid <=> 2-Deoxy-5-keto-D-gluconic acid 6-phosphate. 2-Deoxy-5-keto-D-gluconic acid + ATP <=> 2-Deoxy-5-keto-D-gluconic acid 6-phosphate + ADP (R05661, EC 2.7.1.92). Catalysed by 5-dehydro-2-deoxygluconokinase: Asp14428_03760.
D-Glucuronate <=> D-Fructuronate (R01482, EC 5.3.1.12). Catalysed by glucuronate isomerase: Asp14428_28400.
Pyridoxine <=> Pyridoxal. Pyridoxine + NADP+ <=> Pyridoxal + NADPH + H+ (R01708, EC 1.1.1.65). Catalysed by pyridoxine 4-dehydrogenase: Asp14428_33700, Asp14428_34930, Asp14428_44670, Asp14428_57320, Asp14428_75670.
Pyridoxamine <=> Pyridoxal. Pyridoxamine + H2O + Oxygen <=> Pyridoxal + Ammonia + Hydrogen peroxide (R01710, EC 1.4.3.5). Catalysed by pyridoxamine 5'-phosphate oxidase: pdxH (Asp14428_42310).
Pyridoxine <=> Pyridoxal. Pyridoxine + Oxygen <=> Pyridoxal + Hydrogen peroxide (R01711, EC 1.4.3.5). Catalysed by pyridoxamine 5'-phosphate oxidase: pdxH.
L-Homoserine <=> O-Phospho-L-homoserine. ATP + L-Homoserine <=> ADP + O-Phospho-L-homoserine (R01771, EC 2.7.1.39). Catalysed by homoserine kinase: thrB (Asp14428_59440).
O-Phospho-L-homoserine <=> L-Threonine. O-Phospho-L-homoserine + H2O <=> L-Threonine + Orthophosphate (R01466, EC 4.2.3.1). Catalysed by threonine synthase: Asp14428_52060, Asp14428_59390.
L-Threonine <=> Glycine. L-Threonine <=> Glycine + Acetaldehyde (R00751, EC 4.1.2.48). Catalysed by threonine aldolase: Asp14428_25860, Asp14428_46480.
L-Homoserine <=> L-Aspartate 4-semialdehyde. L-Homoserine + NAD+ <=> L-Aspartate 4-semialdehyde + NADH + H+ (R01773, EC 1.1.1.3). Catalysed by homoserine dehydrogenase: Asp14428_59380.
L-Homoserine <=> L-Aspartate 4-semialdehyde. L-Homoserine + NADP+ <=> L-Aspartate 4-semialdehyde + NADPH + H+ (R01775, EC 1.1.1.3). Catalysed by homoserine dehydrogenase: Asp14428_59380.
L-Rhamnose <=> L-Rhamnulose (R02437, EC 5.3.1.14). Catalysed by L-rhamnose isomerase / sugar isomerase: rhaA (Asp14428_40490).
L-Rhamnulose <=> L-Rhamnulose 1-phosphate. ATP + L-Rhamnulose <=> ADP + L-Rhamnulose 1-phosphate (R03014, EC 2.7.1.5). Catalysed by rhamnulokinase: Asp14428_40410.
2,4-Diketo-3-deoxy-L-fuconate <=> (S)-Lactate. 2,4-Diketo-3-deoxy-L-fuconate + H2O <=> (S)-Lactate + Pyruvate (R10691, EC 3.7.1.26). Catalysed by 2,4-didehydro-3-deoxy-L-rhamnonate hydrolase: Asp14428_16440.
D-Mannonate <=> D-Fructuronate. D-Mannonate + NAD+ <=> D-Fructuronate + NADH + H+ (R02454, EC 1.1.1.57). Catalysed by fructuronate reductase: Asp14428_28390.
N-Succinyl-LL-2,6-diaminoheptanedioate <=> LL-2,6-Diaminoheptanedioate. N-Succinyl-LL-2,6-diaminoheptanedioate + H2O <=> Succinate + LL-2,6-Diaminoheptanedioate (R02734, EC 3.5.1.18). Catalysed by succinyl-diaminopimelate desuccinylase: Asp14428_57500, dapE (Asp14428_72820).
LL-2,6-Diaminoheptanedioate <=> meso-2,6-Diaminoheptanedioate (R02735, EC 5.1.1.7). Catalysed by diaminopimelate epimerase: dapF (Asp14428_63290).
meso-2,6-Diaminoheptanedioate <=> L-Lysine. meso-2,6-Diaminoheptanedioate <=> L-Lysine + CO2 (R00451, EC 4.1.1.20). Catalysed by diaminopimelate decarboxylase: lysA (Asp14428_59370).
2-Carboxy-2,5-dihydro-5-oxofuran-2-acetate <=> 3-Carboxy-cis,cis-muconate (R03307, EC 5.5.1.2). Catalysed by 3-carboxy-cis,cis-muconate cycloisomerase: Asp14428_14620.
D-Allose 6-phosphate <=> D-Allulose 6-phosphate (R09030, EC 5.3.1.6). Catalysed by ribose 5-phosphate isomerase B: Asp14428_31200.
3-Hydroxy-3-(4-methylpent-3-en-1-yl)glutaryl-CoA <=> 7-Methyl-3-oxo-6-octenoyl-CoA. 3-Hydroxy-3-(4-methylpent-3-en-1-yl)glutaryl-CoA <=> 7-Methyl-3-oxo-6-octenoyl-CoA + Acetate (R08090, EC 4.1.3.4). Catalysed by hydroxymethylglutaryl-CoA lyase: Asp14428_46840.
7-Methyl-3-oxo-6-octenoyl-CoA <=> 5-Methylhex-4-enoyl-CoA + Acetyl-CoA. 7-Methyl-3-oxo-6-octenoyl-CoA + CoA <=> 5-Methylhex-4-enoyl-CoA + Acetyl-CoA (R08091, EC 2.3.1.16). Catalysed by acetyl-CoA acyltransferase: fadA_1, fadA_2, fadA_3.
(2E)-5-Methylhexa-2,4-dienoyl-CoA <=> 3-Hydroxy-5-methylhex-4-enoyl-CoA. (2E)-5-Methylhexa-2,4-dienoyl-CoA + H2O <=> 3-Hydroxy-5-methylhex-4-enoyl-CoA (R08093, EC 4.2.1.17). Catalysed by enoyl-CoA hydratase: Asp14428_57930, paaG_4.
5-Methyl-3-oxo-4-hexenoyl-CoA <=> 3-Methylcrotonyl-CoA. 5-Methyl-3-oxo-4-hexenoyl-CoA + CoA <=> 3-Methylcrotonyl-CoA + Acetyl-CoA (R08095, EC 2.3.1.16). Catalysed by acetyl-CoA acyltransferase: fadA_1, fadA_2, fadA_3.
O-Phospho-L-serine <=> 3-Phosphonooxypyruvate. O-Phospho-L-serine + 2-Oxoglutarate <=> 3-Phosphonooxypyruvate + L-Glutamate (R04173, EC 2.6.1.52). Catalysed by phosphoserine aminotransferase: serC (Asp14428_42330).
2,3,4,5-Tetrahydrodipicolinate <=> (2S,4S)-4-Hydroxy-2,3,4,5-tetrahydrodipicolinate. 2,3,4,5-Tetrahydrodipicolinate + NAD+ + H2O <=> (2S,4S)-4-Hydroxy-2,3,4,5-tetrahydrodipicolinate + NADH + H+ (R04198, EC 1.17.1.8). Catalysed by 4-hydroxy-tetrahydrodipicolinate reductase: dapB (Asp14428_62760).
2,3,4,5-Tetrahydrodipicolinate <=> (2S,4S)-4-Hydroxy-2,3,4,5-tetrahydrodipicolinate. 2,3,4,5-Tetrahydrodipicolinate + NADP+ + H2O <=> (2S,4S)-4-Hydroxy-2,3,4,5-tetrahydrodipicolinate + NADPH + H+ (R04199, EC 1.17.1.8). Catalysed by 4-hydroxy-tetrahydrodipicolinate reductase: dapB.
Protoanemonin <=> cis-Acetylacrylate. Protoanemonin + H2O <=> cis-Acetylacrylate (R05510, EC 3.1.1.45). Catalysed by carboxymethylenebutenolidase: Asp14428_49970.
2,3,4,5-Tetrahydrodipicolinate <=> N-Succinyl-2-L-amino-6-oxoheptanedioate. Succinyl-CoA + 2,3,4,5-Tetrahydrodipicolinate + H2O <=> CoA + N-Succinyl-2-L-amino-6-oxoheptanedioate (R04365, EC 2.3.1.117). Catalysed by 2,3,4,5-tetrahydropyridine-2,6-dicarboxylate N-succinyltransferase: dapD (Asp14428_57510).
N-Succinyl-LL-2,6-diaminoheptanedioate <=> N-Succinyl-2-L-amino-6-oxoheptanedioate. N-Succinyl-LL-2,6-diaminoheptanedioate + 2-Oxoglutarate <=> N-Succinyl-2-L-amino-6-oxoheptanedioate + L-Glutamate (R04475, EC 2.6.1.17). Catalysed by acetylornithine/N-succinyldiaminopimelate aminotransferase: argD (Asp14428_72770); N-succinyldiaminopimelate aminotransferase: Asp14428_37960.
4-Carboxy-4-hydroxy-2-oxoadipate <=> (1E,3E)-4-Hydroxybuta-1,3-diene-1,2,4-tricarboxylate. 4-Carboxy-4-hydroxy-2-oxoadipate <=> (1E)-4-Oxobut-1-ene-1,2,4-tricarboxylate + H2O (R04478, EC 4.2.1.83). Catalysed by 4-oxalmesaconate hydratase: fldW (Asp14428_20390).
cis-4-Carboxymethylenebut-2-en-4-olide <=> 2-Maleylacetate. cis-4-Carboxymethylenebut-2-en-4-olide + H2O <=> 2-Maleylacetate (R03893, EC 3.1.1.45). Catalysed by carboxymethylenebutenolidase: Asp14428_49970.
Chloroacetaldehyde <=> Chloroacetic acid. Chloroacetaldehyde + NAD+ + H2O <=> Chloroacetic acid + NADH + H+ (R05286, EC 1.2.1.3). Catalysed by aldehyde dehydrogenase (NAD+): Asp14428_54810, Asp14428_55870, Asp14428_67020.
Chloroacetic acid <=> Glycolate. Chloroacetic acid + H2O <=> Glycolate + Hydrochloric acid (R05287, EC 3.8.1.3). Catalysed by haloacetate dehalogenase: Asp14428_09050.
trans-3-Chloro-2-propene-1-ol <=> trans-3-Chloroallyl aldehyde. trans-3-Chloro-2-propene-1-ol + NAD+ <=> trans-3-Chloroallyl aldehyde + NADH + H+ (R05233, EC 1.1.1.1). Catalysed by alcohol dehydrogenase: Asp14428_17540; S-(hydroxymethyl)glutathione dehydrogenase / alcohol dehydrogenase: Asp14428_55880; acetaldehyde dehydrogenase / alcohol dehydrogenase: adhE; alcohol dehydrogenase, propanol-preferring: Asp14428_08520.
trans-3-Chloroallyl aldehyde <=> trans-3-Chloroacrylic acid. trans-3-Chloroallyl aldehyde + H2O <=> trans-3-Chloroacrylic acid + 2 H+ (R05237, EC 1.2.1.3). Catalysed by aldehyde dehydrogenase (NAD+): Asp14428_54810, Asp14428_55870, Asp14428_67020.
cis-3-Chloro-2-propene-1-ol <=> cis-3-Chloroallyl aldehyde. cis-3-Chloro-2-propene-1-ol + NAD+ <=> cis-3-Chloroallyl aldehyde + NADH + H+ (R05234, EC 1.1.1.1). Catalysed by alcohol dehydrogenase: Asp14428_17540; S-(hydroxymethyl)glutathione dehydrogenase / alcohol dehydrogenase: Asp14428_55880; acetaldehyde dehydrogenase / alcohol dehydrogenase: adhE; alcohol dehydrogenase, propanol-preferring: Asp14428_08520.
cis-3-Chloroallyl aldehyde <=> cis-3-Chloroacrylic acid. cis-3-Chloroallyl aldehyde + H2O <=> cis-3-Chloroacrylic acid + 2 H+ (R05238, EC 1.2.1.3). Catalysed by aldehyde dehydrogenase (NAD+): Asp14428_54810, Asp14428_55870, Asp14428_67020.
Benzoylacetyl-CoA <=> Benzoyl-CoA. Benzoylacetyl-CoA + CoA <=> Benzoyl-CoA + Acetyl-CoA (R05506, EC 2.3.1.16). Catalysed by acetyl-CoA acyltransferase: fadA_1, fadA_2, fadA_3.
3-(2,3-Dihydroxyphenyl)propanoate <=> 2-Hydroxy-6-oxonona-2,4-diene-1,9-dioate. 3-(2,3-Dihydroxyphenyl)propanoate + Oxygen <=> 2-Hydroxy-6-oxonona-2,4-diene-1,9-dioate (R04376, EC 1.13.11.16). Catalysed by 2,3-dihydroxyphenylpropionate 1,2-dioxygenase: mhpB.
Phenylpropanoate <=> cis-3-(Carboxy-ethyl)-3,5-cyclo-hexadiene-1,2-diol. Phenylpropanoate + Oxygen + NADH + H+ <=> cis-3-(Carboxy-ethyl)-3,5-cyclo-hexadiene-1,2-diol + NAD+ (R06782, EC 1.14.12.19). Catalysed by 3-phenylpropionate/trans-cinnamate dioxygenase ferredoxin component: Asp14428_23970.
cis-2-Chloro-4-carboxymethylenebut-2-en-1,4-olide <=> 2-Chloromaleylacetate. cis-2-Chloro-4-carboxymethylenebut-2-en-1,4-olide + H2O <=> 2-Chloromaleylacetate (R05511, EC 3.1.1.45). Catalysed by carboxymethylenebutenolidase: Asp14428_49970.
trans-4-Carboxymethylenebut-2-en-4-olide <=> 2-Maleylacetate. trans-4-Carboxymethylenebut-2-en-4-olide + H2O <=> 2-Maleylacetate (R06838, EC 3.1.1.45). Catalysed by carboxymethylenebutenolidase: Asp14428_49970.
D-Mannonate <=> 2-Dehydro-3-deoxy-D-gluconate. D-Mannonate <=> 2-Dehydro-3-deoxy-D-gluconate + H2O (R05606, EC 4.2.1.8). Catalysed by mannonate dehydratase: Asp14428_01070.
Ferulate <=> Feruloyl-CoA. Ferulate + CoA + ATP <=> Feruloyl-CoA + Products of ATP breakdown (R05744, EC 6.2.1.34). Catalysed by trans-feruloyl-CoA synthase: Asp14428_19740.
(R)-Limonene <=> Limonene-1,2-epoxide. (R)-Limonene + NADH + Oxygen + H+ <=> Limonene-1,2-epoxide + NAD+ + H2O (R06398, EC 1.14.13.107). Catalysed by limonene 1,2-monooxygenase: Asp14428_19790.
2,5-Dichloro-carboxymethylenebut-2-en-4-olide <=> 2,5-Dichloro-4-oxohex-2-enedioate. 2,5-Dichloro-carboxymethylenebut-2-en-4-olide + H2O <=> 2,5-Dichloro-4-oxohex-2-enedioate (R06835, EC 3.1.1.45). Catalysed by carboxymethylenebutenolidase: Asp14428_49970.
1-Hydroxymethylnaphthalene <=> 1-Naphthaldehyde. 1-Hydroxymethylnaphthalene + NAD+ <=> 1-Naphthaldehyde + NADH + H+ (R06917, EC 1.1.1.1). Catalysed by alcohol dehydrogenase: Asp14428_17540; S-(hydroxymethyl)glutathione dehydrogenase / alcohol dehydrogenase: Asp14428_55880; acetaldehyde dehydrogenase / alcohol dehydrogenase: adhE; alcohol dehydrogenase, propanol-preferring: Asp14428_08520.
(2-Naphthyl)methanol <=> 2-Naphthaldehyde. (2-Naphthyl)methanol + NAD+ <=> 2-Naphthaldehyde + NADH + H+ (R06927, EC 1.1.1.1). Catalysed by alcohol dehydrogenase: Asp14428_17540; S-(hydroxymethyl)glutathione dehydrogenase / alcohol dehydrogenase: Asp14428_55880; acetaldehyde dehydrogenase / alcohol dehydrogenase: adhE; alcohol dehydrogenase, propanol-preferring: Asp14428_08520.
2-Phenylacetamide <=> Phenylacetic acid. 2-Phenylacetamide + H2O <=> Phenylacetic acid + Ammonia (R02540, EC 3.5.1.4). Catalysed by amidase: amiB2.
Phenylacetonitrile <=> Phenylacetic acid. Phenylacetonitrile + 2 H2O <=> Phenylacetic acid + Ammonia (R07855, EC 3.5.5.1). Catalysed by nitrilase: Asp14428_15510.
Thiobenzamide <=> Thiobenzamide S-oxide. Thiobenzamide + Oxygen + NADPH + H+ <=> Thiobenzamide S-oxide + NADP+ + H2O (R07836, EC 1.14.13.-). Catalysed by monooxygenase: Asp14428_03120.
Thiobenzamide S-oxide <=> Thiobenzamide S,S-dioxide. Thiobenzamide S-oxide + NADPH + H+ + Oxygen <=> Thiobenzamide S,S-dioxide + NADP+ + H2O (R07837, EC 1.14.13.-). Catalysed by monooxygenase: Asp14428_03120.
Benzonitrile <=> Benzoate. Benzonitrile + 2 H2O <=> Benzoate + Ammonia (R05591, EC 3.5.5.1). Catalysed by nitrilase: Asp14428_15510.
Benzamide <=> Benzoate. Benzamide + H2O <=> Benzoate + Ammonia (R05590, EC 3.5.1.4). Catalysed by amidase: amiB2.
Trinitrotoluene <=> 4-Hydroxylamino-2,6-dinitrotoluene. Trinitrotoluene + 2 NADPH + 2 H+ <=> 4-Hydroxylamino-2,6-dinitrotoluene + 2 NADP+ + H2O (R08014, EC 1.-.-.-). Catalysed by N-ethylmaleimide reductase: Asp14428_75130, Asp14428_78960.
Trinitrotoluene <=> 4-Hydroxylamino-2,6-dinitrotoluene. Trinitrotoluene + 2 NADH + 2 H+ <=> 4-Hydroxylamino-2,6-dinitrotoluene + 2 NAD+ + H2O (R08017, EC 1.-.-.-). Catalysed by N-ethylmaleimide reductase: Asp14428_75130, Asp14428_78960.
Trinitrotoluene <=> 2-Hydroxylamino-4,6-dinitrotoluene. Trinitrotoluene + 2 NADH + 2 H+ <=> 2-Hydroxylamino-4,6-dinitrotoluene + 2 NAD+ + H2O (R08042, EC 1.-.-.-). Catalysed by N-ethylmaleimide reductase: Asp14428_75130, Asp14428_78960.
Citronellyl-CoA <=> Geranoyl-CoA. Citronellyl-CoA + Acceptor <=> Geranoyl-CoA + Reduced acceptor (R08089, EC 1.3.99.-). Catalysed by citronellyl-CoA dehydrogenase: acd_1 (Asp14428_11410).
5-Fluoromuconolactone <=> 2-Maleylacetate. 5-Fluoromuconolactone + H2O <=> 2-Maleylacetate + Hydrofluoric acid (R08120, EC 3.1.1.45). Catalysed by carboxymethylenebutenolidase: Asp14428_49970.
4-Fluoromuconolactone <=> 2-Maleylacetate. 4-Fluoromuconolactone + H2O <=> 2-Maleylacetate + Hydrofluoric acid (R08121, EC 3.1.1.45). Catalysed by carboxymethylenebutenolidase: Asp14428_49970.
L-Fuconate <=> 2-Dehydro-3-deoxy-L-fuconate. L-Fuconate <=> 2-Dehydro-3-deoxy-L-fuconate + H2O (R03688, EC 4.2.1.68). Catalysed by L-fuconate dehydratase: Asp14428_08090.
2,3,5-Trichlorodienelactone <=> 2,3,5-Trichloromaleylacetate. 2,3,5-Trichlorodienelactone + H2O <=> 2,3,5-Trichloromaleylacetate (R09136, EC 3.1.1.45). Catalysed by carboxymethylenebutenolidase: Asp14428_49970.
3-Chloro-2-methyldienelactone <=> 3-Chloro-2-methylmaleylacetate. 3-Chloro-2-methyldienelactone + H2O <=> 3-Chloro-2-methylmaleylacetate (R09220, EC 3.1.1.45). Catalysed by carboxymethylenebutenolidase: Asp14428_49970.
2-Chloro-5-methyl-cis-dienelactone <=> 2-Chloro-5-methylmaleylacetate. 2-Chloro-5-methyl-cis-dienelactone + H2O <=> 2-Chloro-5-methylmaleylacetate (R09222, EC 3.1.1.45). Catalysed by carboxymethylenebutenolidase: Asp14428_49970.
3-O-Methylgallate <=> 2-Pyrone-4,6-dicarboxylate. 3-O-Methylgallate + Oxygen <=> 2-Pyrone-4,6-dicarboxylate + Methanol (R04280, EC 1.13.11.8). Catalysed by protocatechuate 4,5-dioxygenase, beta chain: Asp14428_39700.
Gallate <=> (1E)-4-Oxobut-1-ene-1,2,4-tricarboxylate. Gallate + Oxygen <=> (1E)-4-Oxobut-1-ene-1,2,4-tricarboxylate (R09565, EC 1.13.11.8). Catalysed by protocatechuate 4,5-dioxygenase, beta chain: Asp14428_39700.
3-O-Methylgallate <=> 4-Carboxy-2-hydroxy-6-methoxy-6-oxohexa-2,4-dienoate. 3-O-Methylgallate + Oxygen <=> 4-Carboxy-2-hydroxy-6-methoxy-6-oxohexa-2,4-dienoate (R09272, EC 1.13.11.8). Catalysed by protocatechuate 4,5-dioxygenase, beta chain: Asp14428_39700.
(S)-Limonene <=> (4S)-Limonene-1,2-epoxide. (S)-Limonene + NADH + H+ + Oxygen <=> (4S)-Limonene-1,2-epoxide + NAD+ + H2O (R09385, EC 1.14.13.107). Catalysed by limonene 1,2-monooxygenase: Asp14428_19790.
(S)-Limonene <=> (4S)-Limonene-1,2-epoxide. (S)-Limonene + NADPH + Oxygen + H+ <=> (4S)-Limonene-1,2-epoxide + NADP+ + H2O (R09389, EC 1.14.13.107). Catalysed by limonene 1,2-monooxygenase: Asp14428_19790.
(R)-Limonene <=> Limonene-1,2-epoxide. (R)-Limonene + NADPH + Oxygen + H+ <=> Limonene-1,2-epoxide + NADP+ + H2O (R09393, EC 1.14.13.107). Catalysed by limonene 1,2-monooxygenase: Asp14428_19790.
1D-chiro-Inositol <=> 1-Keto-D-chiro-inositol. 1D-chiro-Inositol + NAD+ <=> 1-Keto-D-chiro-inositol + NADH + H+ (R09951, EC 1.1.1.369). Catalysed by myo-inositol 2-dehydrogenase / D-chiro-inositol 1-dehydrogenase: iolG.
Methanesulfonic acid <=> Sulfite. Methanesulfonic acid + Reduced FMN + Oxygen <=> FMN + Sulfite + H2O + Formaldehyde (R10206, EC 1.14.14.34, 1.14.14.5). Catalysed by FMN reductase: Asp14428_00750, Asp14428_67970; alkanesulfonate monooxygenase: Asp14428_07690, ssuD_3 (Asp14428_67980), Asp14428_68000, Asp14428_68070.
3,24-Dioxocholest-4-en-26-oyl-CoA <=> 3-Oxochol-4-en-24-oyl-CoA. 3,24-Dioxocholest-4-en-26-oyl-CoA + CoA <=> 3-Oxochol-4-en-24-oyl-CoA + Propanoyl-CoA (R13467, EC 2.3.1.16). Catalysed by acetyl-CoA acyltransferase: fadA_1, fadA_2, fadA_3.
3,22-Dioxochol-4-en-24-oyl-CoA <=> 3-Oxopregnene-20-carboxyl-CoA. 3,22-Dioxochol-4-en-24-oyl-CoA + CoA <=> 3-Oxopregnene-20-carboxyl-CoA + Acetyl-CoA (R13471, EC 2.3.1.16). Catalysed by acetyl-CoA acyltransferase: fadA_1, fadA_2, fadA_3.
3-[(3aS,4S,5R,7aS)-5-Hydroxy-7a-methyl-1-oxooctahydro-1H-inden-4-yl]-3-oxopropanoyl-CoA <=> (3aS,4S,5R,7aS)-5-Hydroxy-7a-methyl-1-oxooctahydro-1H-indene-4-carboxyl-CoA + Acetyl-CoA. 3-[(3aS,4S,5R,7aS)-5-Hydroxy-7a-methyl-1-oxooctahydro-1H-inden-4-yl]-3-oxopropanoyl-CoA + CoA <=> (3aS,4S,5R,7aS)-5-Hydroxy-7a-methyl-1-oxooctahydro-1H-indene-4-carboxyl-CoA + Acetyl-CoA (R13479, EC 2.3.1.16). Catalysed by acetyl-CoA acyltransferase: fadA_1, fadA_2, fadA_3.
9-Carboxy-6-methyl-3,7-dioxononanoyl-CoA <=> 7-Carboxy-4-methyl-5-oxoheptanoyl-CoA. 9-Carboxy-6-methyl-3,7-dioxononanoyl-CoA + CoA <=> 7-Carboxy-4-methyl-5-oxoheptanoyl-CoA + Acetyl-CoA (R13483, EC 2.3.1.16). Catalysed by acetyl-CoA acyltransferase: fadA_1, fadA_2, fadA_3.

Other genes on the map:
Asp14428_21470: hypothetical protein [K22969; EC 1.1.1.47]
gdh (Asp14428_73940): threonine dehydrogenase [K22969; EC 1.1.1.47]

Modules complete in this genome:
Pentose phosphate pathway (Pentose phosphate cycle) (M00004)
Pentose phosphate pathway, oxidative phase, glucose-6P => ribulose-5P (M00006)
Pentose phosphate pathway, non-oxidative phase, fructose-6P => ribose-5P (M00007)
Assimilatory nitrate reduction, nitrate => ammonia (M00531)
Phosphate acetyltransferase-acetate kinase pathway, acetyl-CoA => acetate (M00579)
CAM (Crassulacean acid metabolism), dark (M00168)

Related pathways:
Glycolysis / Gluconeogenesis; Citrate cycle (TCA cycle); Pentose phosphate pathway; Fructose and mannose metabolism; Ascorbate and aldarate metabolism; Purine metabolism; Glycine, serine and threonine metabolism; Lysine biosynthesis; Lysine degradation; Tyrosine metabolism; Phenylalanine metabolism; Chlorocyclohexane and chlorobenzene degradation; Benzoate degradation; Fluorobenzoate degradation; Inositol phosphate metabolism; Pyruvate metabolism; Dioxin degradation; Xylene degradation; Toluene degradation; Chloroalkane and chloroalkene degradation; Naphthalene degradation; Aminobenzoate degradation; Glyoxylate and dicarboxylate metabolism; Nitrotoluene degradation; Styrene degradation; Methane metabolism; Vitamin B6 metabolism; Nicotinate and nicotinamide metabolism; Limonene degradation; Pinene, camphor and geraniol degradation; Nitrogen metabolism; Sulfur metabolism
